Galactose metabolism in Citrobacter freundii UCI 31
Subsystem of AGORA2 Citrobacter freundii UCI 31, a genome-scale metabolic model of Citrobacter freundii UCI 31, version 2.01. It holds 9 reactions and 13 genes.

1. 2-dehydro-3-deoxy-6-phosphogalactonate aldolase (DDPGALA), EC 4.1.2.21
   2-Dehydro-3-deoxy-D-galactonate 6-phosphate <=> Glyceraldehyde 3-phosphate + Pyruvate  (cytosol)
   Genes: g.212102.CDS.3773

2. Tagatose-bisphosphate aldolase (TGBPA), EC 4.1.2.40
   D-Tagatose 1,6-biphosphate <=> Dihydroxyacetone phosphate + Glyceraldehyde 3-phosphate  (cytosol)
   Genes: g.212102.CDS.4897 or g.212102.CDS.4794 or g.212102.CDS.3591

3. galactose-6-phosphate isomerase (GAL6PI), EC 5.3.1.26
   6-Phospho-D-galactose <=> D-Tagatose 6-phosphate  (cytosol)
   Genes: g.212102.CDS.493

4. b-galactosidase (LACZ), EC 3.2.1.23
   H2O + Lactose => D-Galactose + D-glucose  (cytosol)
   Genes: g.212102.CDS.673 or g.212102.CDS.673

5. Galactokinase (GALK), EC 2.7.1.6
   ATP + D-Galactose => ADP + D-galactopyranose 1-phosphate + H+  (cytosol)
   Genes: g.212102.CDS.1912

6. Galactose-1-Phosphate Uridylyltransferase (GALT), EC 2.7.7.10, 2.7.7.64
   D-galactopyranose 1-phosphate + H+ + UTP <=> Diphosphate + UDP-D-galactose(2-)  (cytosol)
   Genes: g.212102.CDS.1329

7. UDPglucose 4-Epimerase (UDPG4E), EC 5.1.3.2
   UDPglucose <=> UDP-D-galactose(2-)  (cytosol)
   Genes: g.212102.CDS.1080 or g.212102.CDS.3062 or g.212102.CDS.2537

8. UDPglucose-Hexose-1-Phosphate Uridylyltransferase (UGLT), EC 2.7.7.12
   D-galactopyranose 1-phosphate + UDPglucose <=> D-Glucose 1-phosphate + UDP-D-galactose(2-)  (cytosol)

9. UTP-Glucose-1-Phosphate Uridylyltransferase (GALU), EC 2.7.7.9
   D-Glucose 1-phosphate + H+ + UTP <=> Diphosphate + UDPglucose  (cytosol)
   Genes: g.212102.CDS.2829 or g.212102.CDS.2454